One subsystem of Path2Models BMID000000142307, a genome-scale metabolic model of Bacillus licheniformis (strain DSM 13 / ATCC 14580): 50 reactions and 49 genes.
The model assigns no subsystems; reactions are grouped by the KEGG pathway of their KEGG reaction, so a group may be only a fragment of its pathway. Arrows are two-way because the pipeline did not curate directions.

1. L-Glutamate:ammonia ligase (ADP-forming), EC 6.3.1.2
   H(+) + L-glutamine zwitterion + ADP + phosphate <=> NH4(+) + ATP + L-glutamate  (intracellular)
   Genes: BLi01993 or BLi00274 or BLi01700
   KEGG R00253

2. L-glutamate:NAD+ oxidoreductase (deaminating), EC 1.4.1.2, 1.4.1.3, 1.4.1.4
   H2O + NAD(+) + L-glutamate <=> H(+) + NADH(2-) + NH4(+) + 2-oxoglutarate  (intracellular)
   Genes: BLi02435 or BLi02964 or BLi02161 or BLi02162 or BLi02372
   KEGG R00243

3. L-Glutamate:NADP+ oxidoreductase (deaminating), EC 1.4.1.13, 1.4.1.2, 1.4.1.3, 1.4.1.4
   H2O + NADP(+) + L-glutamate <=> H(+) + NH4(+) + 2-oxoglutarate + NADPH  (intracellular)
   Genes: BLi02964 or BLi02161 or BLi02162 or BLi02372 or BLi02435
   KEGG R00248

4. N2-Acetyl-L-ornithine:2-oxoglutarate aminotransferase, EC 2.6.1.11
   2-oxoglutarate + N(2)-acetyl-L-ornithine zwitterion <=> 2-acetamido-5-oxopentanoate + L-glutamate  (intracellular)
   Genes: BLi01209
   KEGG R02283

5. N-acetyl-L-glutamate-5-semialdehyde:NADP+ 5-oxidoreductase (phosphrylating), EC 1.2.1.38
   H(+) + N-acetyl-L-gamma-glutamyl phosphate(3-) + NADPH <=> 2-acetamido-5-oxopentanoate + NADP(+) + phosphate  (intracellular)
   Genes: BLi01206
   KEGG R03443

6. (S)-1-pyrroline-5-carboxylate:NADP+ oxidoreductase, EC 1.5.1.12
   2 H2O + (S)-1-pyrroline-5-carboxylate + NADP(+) <=> H(+) + NADPH + L-glutamate  (intracellular)
   Genes: BLi00374
   KEGG R00708

7. L-Glutamine amidohydrolase, EC 1.4.1.13, 1.4.7.1, 3.5.1.2, 3.5.1.38, 4.3.3.6, 6.3.5.4, 6.3.5.5
   H2O + L-glutamine zwitterion <=> NH4(+) + L-glutamate  (intracellular)
   Genes: BLi00274 or BLi01700 or BLi01993
   KEGG R00256

8. (S)-1-pyrroline-5-carboxylate:NAD+ oxidoreductase, EC 1.5.1.-, 1.5.1.12
   2 H2O + (S)-1-pyrroline-5-carboxylate + NAD(+) <=> H(+) + NADH(2-) + L-glutamate  (intracellular)
   Genes: BLi00374
   KEGG R00707

9. acetyl-CoA:L-glutamate N-acetyltransferase, EC 2.1.4.1, 2.3.1.1
   H(+) + CoA + N-acetyl-L-glutamate(2-) <=> acetyl-CoA(4-) + L-glutamate  (intracellular)
   Genes: BLi01207
   KEGG R00259

10. acetyl-CoA:putrescine N-acetyltransferase, EC 2.3.1.57
   H(+) + N-acetylputrescinium + CoA <=> putrescine + acetyl-CoA(4-)  (intracellular)
   Genes: BLi02012
   KEGG R01154

11. S-adenosylmethioninamine:putrescine 3-aminopropyltransferase, EC 2.5.1.16
   H(+) + spermidine(3+) + 5'-S-methyl-5'-thioadenosine <=> putrescine + S-adenosylmethioninaminium  (intracellular)
   Genes: BLi03974
   KEGG R01920

12. S-adenosyl-L-methionine carboxy-lyase [(5-deoxy-5-adenosyl)(3-aminopropyl)methylsulfonium-forming], EC 4.1.1.50
   H(+) + S-adenosyl-L-methionine <=> CO(2) + S-adenosylmethioninaminium  (intracellular)
   Genes: BLi03051
   KEGG R00178

13. S-adenosylmethioninamine:spermidine 3-aminopropyltransferase, EC 2.5.1.16, 2.5.1.22
   H(+) + 5'-S-methyl-5'-thioadenosine + spermine(4+) <=> spermidine(3+) + S-adenosylmethioninaminium  (intracellular)
   Genes: BLi03974
   KEGG R02869

14. ATP:carbamate phosphotransferase, EC 2.7.2.2
   2 H(+) + carbamoyl phosphate(2-) + ADP <=> CO(2) + NH4(+) + ATP  (intracellular)
   Genes: BLi01134 or BLi04166
   KEGG R00150

15. L-arginine carboxy-lyase (agmatine-forming), EC 4.1.1.19
   H(+) + L-argininium(1+) <=> CO(2) + agmatinium(2+)  (intracellular)
   Genes: BLi01681
   KEGG R00566

16. Agmatine amidinohydrolase, EC 3.5.3.11
   H2O + agmatinium(2+) <=> urea + putrescine  (intracellular)
   Genes: BLi03973
   KEGG R01157

17. N-Acetylputrescine acetylhydrolase, EC 3.5.1.62
   putrescine + acetate <=> N-acetylputrescinium + H2O  (intracellular)
   Genes: BLi02012
   KEGG R01156

18. L-Arginine amidinohydrolase, EC 3.5.3.1
   H2O + L-argininium(1+) <=> L-ornithinium(1+) + urea  (intracellular)
   Genes: BLi00198 or BLi00424 or BLi00584
   KEGG R00551

19. Carbamoyl-phosphate:L-ornithine carbamoyltransferase, EC 2.1.3.3
   H(+) + L-citrulline zwitterion + phosphate <=> L-ornithinium(1+) + carbamoyl phosphate(2-)  (intracellular)
   Genes: BLi01212 or BLi04164
   KEGG R01398

20. N2-Acetyl-L-ornithine amidohydrolase, EC 3.5.1.14, 3.5.1.16
   H2O + N(2)-acetyl-L-ornithine zwitterion <=> L-ornithinium(1+) + acetate  (intracellular)
   Genes: BLi02296 or BLi01207
   KEGG R00669

21. N2-Acetyl-L-ornithine:L-glutamate N-acetyltransferase, EC 2.3.1.35
   L-ornithinium(1+) + N-acetyl-L-glutamate(2-) <=> N(2)-acetyl-L-ornithine zwitterion + L-glutamate  (intracellular)
   Genes: BLi01207 or BLi02296
   KEGG R02282

22. L-Ornithine:2-oxo-acid aminotransferase, EC 2.6.1.13
   L-ornithinium(1+) + 2-oxoglutarate <=> L-glutamic 5-semialdehyde zwitterion + L-glutamate  (intracellular)
   Genes: BLi00422
   KEGG R00667

23. L-Glutamate 5-semialdehyde:NAD+ oxidoreductase, EC 1.5.1.12
   H2O + L-glutamic 5-semialdehyde zwitterion + NAD(+) <=> 2 H(+) + NADH(2-) + L-glutamate  (intracellular)
   Genes: BLi00374
   KEGG R00245

24. L-erythro-4-hydroxyglutamate:2-oxoglutarate aminotransferase, EC 2.6.1.1, 2.6.1.23
   2-oxoglutarate + 4-hydroxy-L-glutamate(1-) <=> L-glutamate + D-4-hydroxy-2-oxoglutarate  (intracellular)
   Genes: BLi02372 or BLi01040
   KEGG R05052

25. D-Aspartate:2-oxoglutarate aminotransferase, EC 2.6.1.21
   4-hydroxy-L-glutamate(1-) + oxaloacetate <=> D-4-hydroxy-2-oxoglutarate + D-aspartate(1-)  (intracellular)
   Genes: BLi01040 or BLi02372
   KEGG R05053

26. D-4-Hydroxy-2-oxoglutarate glyoxylate-lyase, EC 4.1.1.3, 4.1.2.14, 4.1.3.16
   pyruvate + glyoxylate <=> D-4-hydroxy-2-oxoglutarate  (intracellular)
   Genes: BLi03826 or BLi04071
   KEGG R00471

27. ATP:L-glutamate 5-phosphotransferase, EC 2.7.2.11
   ATP + L-glutamate <=> L-gamma-glutamyl phosphate(2-) + ADP  (intracellular)
   Genes: BLi01412 or BLi02149
   KEGG R00239

28. L-glutamate-5-semialdehyde:NADP+ 5-oxidoreductase (phosphorylating), EC 1.2.1.41
   H(+) + L-gamma-glutamyl phosphate(2-) + NADPH <=> L-glutamic 5-semialdehyde zwitterion + NADP(+) + phosphate  (intracellular)
   Genes: BLi01413 or BLi02148
   KEGG R03313

29. L-Proline:NADP+ 5-oxidoreductase, EC 1.5.1.2
   2 H(+) + (S)-1-pyrroline-5-carboxylate + NADPH <=> L-proline + NADP(+)  (intracellular)
   Genes: BLi01391 or BLi02150 or BLi02549 or BLi00373
   KEGG R01251

30. trans-4-Hydroxy-L-proline:NADP+ 5-oxidoreductase, EC 1.5.1.12, 1.5.1.2
   H(+) + H(+) + NADPH + 1-pyrroline-3-hydroxy-5-carboxylate <=> NADP(+) + trans-4-hydroxy-L-proline zwitterion  (intracellular)
   Genes: BLi01391 or BLi02150 or BLi02549
   KEGG R03293

31. trans-4-Hydroxy-L-proline:NAD+ 5-oxidoreductase, EC 1.5.1.12, 1.5.1.2
   H(+) + H(+) + NADH(2-) + 1-pyrroline-3-hydroxy-5-carboxylate <=> NAD(+) + trans-4-hydroxy-L-proline zwitterion  (intracellular)
   Genes: BLi01391 or BLi02150 or BLi02549
   KEGG R03291

32. trans-4-Hydroxy-L-proline:(acceptor) oxidoreductase, EC 1.5.-.-, 1.5.1.12, 1.5.99.8
   H(+) + FADH2 + 1-pyrroline-3-hydroxy-5-carboxylate <=> trans-4-hydroxy-L-proline zwitterion + FAD  (intracellular)
   Genes: BLi01391 or BLi02150 or BLi02549
   KEGG R03295

33. L-Proline:NAD+ 5-oxidoreductase, EC 1.5.1.2, 1.5.99.8
   H(+) + H(+) + NADH(2-) + (S)-1-pyrroline-5-carboxylate <=> L-proline + NAD(+)  (intracellular)
   Genes: BLi01391 or BLi02150 or BLi02549 or BLi00373
   KEGG R01248

34. L-1-Pyrroline-3-hydroxy-5-carboxylate:NAD+ oxidoreductase, EC 1.5.1.-, 1.5.1.12
   2 H2O + NAD(+) + 1-pyrroline-3-hydroxy-5-carboxylate <=> H(+) + NADH(2-) + 4-hydroxy-L-glutamate(1-)  (intracellular)
   Genes: BLi00374
   KEGG R04444

35. L-1-Pyrroline-3-hydroxy-5-carboxylate:NADP+ oxidoreductase, EC 1.5.1.12
   2 H2O + NADP(+) + 1-pyrroline-3-hydroxy-5-carboxylate <=> H(+) + 4-hydroxy-L-glutamate(1-) + NADPH  (intracellular)
   Genes: BLi00374
   KEGG R04445

36. L-erythro-4-Hydroxyglutamate:NAD+ oxidoreductase, EC 1.5.1.12, 1.5.99.8
   H2O + L-4-hydroxyglutamate semialdehyde + NAD(+) <=> 2 H(+) + NADH(2-) + 4-hydroxy-L-glutamate(1-)  (intracellular)
   Genes: BLi00374 or BLi00373
   KEGG R05051

37. 4-aminobutanal:NAD+ 1-oxidoreductase, EC 1.2.1.-, 1.2.1.19, 1.2.1.3
   H2O + 4-ammoniobutanal + NAD(+) <=> 2 H(+) + NADH(2-) + 4-aminobutanoate  (intracellular)
   Genes: BLi00285 or BLi00757 or BLi04011
   KEGG R02549

38. 4-Aminobutyraldehyde:NAD+ oxidoreductase, EC 1.2.1.3
   H2O + 4-ammoniobutanal + NADP(+) <=> 2 H(+) + 4-aminobutanoate + NADPH  (intracellular)
   Genes: BLi00285 or BLi00757 or BLi04011
   KEGG R01986

39. N4-Acetylaminobutanal:NAD+ oxidoreductase, EC 1.2.1.3
   2 H(+) + NADH(2-) + 4-acetamidobutanoate <=> 4-acetamidobutanal + H2O + NAD(+)  (intracellular)
   Genes: BLi00285 or BLi00757 or BLi04011
   KEGG R05050

40. L-proline:(acceptor) oxidoreductase, EC 1.5.99.8
   H(+) + AH2 + (S)-1-pyrroline-5-carboxylate <=> L-proline + an oxidized electron acceptor  (intracellular)
   Genes: BLi00373 or BLi01391 or BLi02150 or BLi02549
   KEGG R01253

41. L-Arginine,NADPH:oxygen oxidoreductase (N-(omega)-hydroxyarginine-forming), EC 1.14.13.165, 1.14.13.39
   H(+) + dioxygen + NADPH + L-argininium(1+) <=> H(+) + N(omega)-hydroxyarginine + H2O + NADP(+)  (intracellular)
   Genes: BLi00785
   KEGG R00558

42. N-(omega)-Hydroxyarginine,NADPH:oxygen oxidoreductase (nitric-oxide-forming), EC 1.14.13.165, 1.14.13.39
   H(+) + 2 H2O + 2 L-citrulline zwitterion + 2 nitric oxide + NADP(+) <=> 2 H(+) + 2 N(omega)-hydroxyarginine + 2 dioxygen + NADPH  (intracellular)
   Genes: BLi00785
   KEGG R00111

43. L-Arginine,NADPH:oxygen oxidoreductase (nitric-oxide-forming), EC 1.14.13.165, 1.14.13.39
   4 H2O + 2 L-citrulline zwitterion + 2 nitric oxide + 3 NADP(+) <=> H(+) + 4 dioxygen + 3 NADPH + 2 L-argininium(1+)  (intracellular)
   Genes: BLi00785 or BLi04163
   KEGG R00557

44. 2-(Nomega-L-arginino)succinate arginine-lyase (fumarate-forming), EC 4.3.2.1
   L-argininium(1+) + fumarate(2-) <=> (N(omega)-L-arginino)succinate(1-)  (intracellular)
   Genes: BLi03083
   KEGG R01086

45. L-Citrulline:L-aspartate ligase (AMP-forming), EC 6.3.4.5
   H(+) + diphosphate(3-) + AMP + (N(omega)-L-arginino)succinate(1-) <=> L-citrulline zwitterion + ATP + L-aspartate(1-)  (intracellular)
   Genes: BLi03084
   KEGG R01954

46. L-Arginine iminohydrolase, EC 3.5.3.15, 3.5.3.6
   H2O + L-argininium(1+) <=> NH4(+) + L-citrulline zwitterion  (intracellular)
   Genes: BLi04163 or BLi00785
   KEGG R00552

47. N-acetyl-L-citrulline amidohydrolase, EC 3.5.1.16, 3.5.1.-
   H2O + N-acetyl-L-citrullinate <=> L-citrulline zwitterion + acetate  (intracellular)
   Genes: BLi02296
   KEGG R09107

48. Carbon-dioxide:ammonia ligase (ADP-forming,carbamate-phosphorylating), EC 6.3.4.16
   3 H(+) + carbamoyl phosphate(2-) + 2 ADP + phosphate <=> CO(2) + NH4(+) + H2O + 2 ATP  (intracellular)
   Genes: BLi01134 or BLi04166
   KEGG R00149

49. ATP:N-acetyl-L-glutamate 5-phosphotransferase, EC 2.7.2.8
   ATP + N-acetyl-L-glutamate(2-) <=> N-acetyl-L-gamma-glutamyl phosphate(3-) + ADP  (intracellular)
   Genes: BLi01208
   KEGG R02649

50. N-Methylimidazolidine-2,4-dione amidohydrolase (ATP-hydrolysing), EC 3.5.2.14
   2 H(+) + N-carbamoylsarcosinate + ADP + phosphate <=> N-methylhydantoin + 2 H2O + ATP  (intracellular)
   Genes: BLi00395 or BLi00396 or BLi01982 or BLi01984
   KEGG R03187

Subsystem: Arginine and proline metabolism